L_lactis_3A (DriesClose/Validation-PaRMMoSaHN): pyridoxal 5'-phosphate biosynthesis I
Organism: an organism or community that the file does not name
4 reactions and 5 genes.

1. D-erythrose 4-phosphate:NAD+ oxidoreductase (rxn01331_c0), EC 1.2.1.72
   H2O + NAD + D-Erythrose4-phosphate ⇌ 2 H+ + NADH + 4-Phosphoerythronate  (cytosol)
   Genes: EABAIN_02735 or EABAIN_12315
   KEGG R01825; MetaNetX MNXR97842

2. 3-Phosphoserine:2-oxoglutarate aminotransferase (rxn02914_c0), EC 2.6.1.52
   2-Oxoglutarate + phosphoserine ⇌ L-Glutamate + 3-Phosphonooxypyruvate  (cytosol)
   Genes: EABAIN_03090
   KEGG R04173; MetaNetX MNXR103225

3. O-Phospho-4-hydroxy-L-threonine:2-oxoglutarate aminotransferase (rxn03445_c0), EC 2.6.1.52
   2-Oxoglutarate + 4-(Phosphonooxy)-threonine ⇌ L-Glutamate + 2-Oxo-3-hydroxy-4-phosphobutanoate  (cytosol)
   Genes: EABAIN_03090
   KEGG R05085; MetaNetX MNXR102169

4. 1-Deoxy-D-xylulose-5-phosphate pyruvate-lyase (carboxylating) (rxn03909_c0), EC 2.2.1.7, 4.1.3.37
   H+ + Pyruvate + Glyceraldehyde3-phosphate → CO2 + 1-deoxy-D-xylulose5-phosphate  (cytosol)
   Genes: EABAIN_07625 or EABAIN_09025
   KEGG R05636; MetaNetX MNXR97831

Genes: EABAIN_02735, EABAIN_12315, EABAIN_03090, EABAIN_07625, EABAIN_09025